One subsystem of Lactobacillus sp. HMSC077C11 (Tjmoutinho/Lactobacillus), a genome-scale metabolic model of Lactobacillus sp. HMSC077C11: 3 reactions and 1 gene.
The model file names no subsystems; reactions are grouped by the subsystem or pathway that their identifiers have in BiGG, VMH, KEGG or MetaCyc, so a group may be only a fragment of its pathway.

1. rxn07875, EC 1.2.1.-, 1.2.1.86
   H2O + NAD + Geranial ⇌ NADH + 2 H+ + Geranic acid  (cytosol)
   Genes: 1715170_._3_._peg_._764

2. rxn07876, EC 1.2.1.-
   H2O + NAD + (R)-(+)-Citronellal ⇌ NADH + 2 H+ + Citronellate  (cytosol)
   Genes: 1715170_._3_._peg_._764

3. rxn07885, EC 1.2.1.-
   H2O + NAD + (S)-(-)-Citronellal ⇌ NADH + 2 H+ + Citronellate  (cytosol)
   Genes: 1715170_._3_._peg_._764

Subsystem: Geraniol degradation